L-arabinose degradation IV in [Clostridium] innocuum
Subsystem of Clostridium_innocuum_HFG2 (aitorres2/Analysis-of-Metabolic-Interactions-in-a-Synthetic-Consortium-Including-Butyrogenic-Gut-Microbes), a genome-scale metabolic model of [Clostridium] innocuum. It holds 4 reactions and 4 genes.

reaction | equation | compartment | EC | gene rule | PMID
rxn00324_c0: Glycolate:NADP+ oxidoreductase | NADP + Glycolate <=> H+ + Glyoxalate + NADPH | cytosol | 1.1.1.26 | contig_43_3604_2678 | -
rxn00512_c0: Glycolate:NAD+ oxidoreductase | NAD + Glycolate => H+ + Glyoxalate + NADH | cytosol | 1.1.1.26 | contig_43_3604_2678 or contig_52_14954_14013 | -
rxn01011_c0: D-Glycerate:NAD+ 2-oxidoreductase | NAD + Glycerate <=> H+ + NADH + Hydroxypyruvate | cytosol | 1.1.1.26 | contig_43_3604_2678 or contig_5_63095_62226 or contig_52_14954_14013 | -
rxn01828_c0: L-Arabinonate hydro-lyase | L-Arabinonate => H2O + 2-Dehydro-3-deoxy-L-pentonate | cytosol | 4.2.1.25 | contig_36_18507_16858 | -